Anaplerotic Reactions in an organism or community that the file does not name
Subsystem of SRR9274568.asm1 (Gibbons-Lab/2021_microbiome_course_data), a genome-scale metabolic model of an organism or community that the file does not name. It holds 4 reactions and 4 genes.
The model file names no subsystems; reactions are grouped by the subsystem or pathway that their identifiers have in BiGG, VMH, KEGG or MetaCyc, so a group may be only a fragment of its pathway.

reaction | equation | compartment | EC | gene rule | PMID
Malic enzyme (NADP) | L-Malate + NADP+ -> CO2 + NADPH + Pyruvate | cytosol | 1.1.1.40 | k141_12_77 | -
Inorganic diphosphatase | H2O + Diphosphate -> H+ + 2 Phosphate | cytosol | 3.6.1.1 | k141_12_36 or k141_15_43 | -
Inorganic triphosphatase | H2O + Inorganic triphosphate -> H+ + Phosphate + Diphosphate | cytosol | 3.6.1.25 | k141_12_36 | -
Phosphoenolpyruvate carboxylase | CO2 + H2O + Phosphoenolpyruvate -> H+ + Oxaloacetate + Phosphate | cytosol | 4.1.1.31 | k141_25_32 | -